Secondary Metabolites: Isoprenoid Biosynthesis (Nonmevalonate Pathway) (SMP0457213)

Organism: Escherichia coli HS
Category: Metabolite Pathway / Metabolic

Summary:
The biosynthesis of isoprenoids starts with a D-glyceraldehyde 3-phosphate interacting with a hydrogen ion through a 1-deoxyxylulose-5-phosphate synthase resulting in a carbon dioxide and 1-Deoxy-D-xylulose. The latter compound then interacts with a hydrogen ion through a NADPH driven 1-deoxy-D-xylulose 5-phosphate reductoisomerase resulting in a NADP and a 2-C-methyl-D-erythritol 4-phosphate. The latter compound then interacts with a cytidine triphosphate and a hydrogen ion through a 4-diphosphocytidyl-2C-methyl-D-erythritol synthase resulting in a pyrophosphate and a 4-(cytidine 5'-diphospho)-2-C-methyl-D-erythritol. The latter compound is then phosphorylated through an ATP driven 4-diphosphocytidyl-2-C-methylerythritol kinase resulting in a release of an ADP, a hydrogen ion and a 2-phospho-4-(cytidine 5'-diphospho)-2-C-methyl-D-erythritol. The latter compound then interacts with a 2C-methyl-D-erythritol 2,4-cyclodiphosphate synthase resulting in the release of a 2-C-methyl-D-erythritol-2,4-cyclodiphosphate resulting in the release of a cytidine monophosphate and 2-C-methyl-D-erythritol-2,4-cyclodiphosphate. The latter compound then interacts with a reduced flavodoxin through a 1-hydroxy-2-methyl-2-(E)-butenyl 4-diphosphate synthase resulting in the release of a water molecule, a hydrogen ion, an oxidized flavodoxin and a 1-hydroxy-2-methyl-2-(E)-butenyl 4-diphosphate. The compound 1-hydroxy-2-methyl-2-(E)-butenyl 4-diphosphate can interact with an NADPH,a hydrogen ion through a 1-hydroxy-2-methyl-2-(E)-butenyl 4-diphosphate reductase resulting in a NADP, a water molecule and either a Dimethylallylpyrophosphate or a Isopentenyl pyrophosphate. These two last compounds can be are isomers that can be produced through a isopentenyl diphosphate isomerase. Dimethylallylpyrophosphate interacts with the isopentenyl pyrophosphate through a geranyl diphosphate synthase / farnesyl diphosphate synthase resulting in a pyrophosphate and a geranyl--PP. The latter compound interacts with a Isopentenyl pyrophosphate through a geranyl diphosphate synthase / farnesyl diphosphate synthase resulting in the release of a pyrophosphate and a farnesyl pyrophosphate. The latter compound interacts with isopentenyl pyrophosphate either through a undecaprenyl diphosphate synthase resulting in a release of a pyrophosphate and a di-trans,octa-cis-undecaprenyl diphosphate or through a octaprenyl diphosphate synthase resulting in a pyrophosphate and an octaprenyl diphosphate

References:
PMID 9482846, PMID 9278503, PMID 16738553, PMID 9707569, PMID 12595740, PMID 10518523, PMID 1427085, PMID 7679718, PMID 7543480, PMID 11786530, PMID 7928962, PMID 10694574, PMID 1521767